Pentose and glucuronate interconversions in Staphylococcus aureus M0055
Subsystem of AGORA2 Staphylococcus aureus M0055, a genome-scale metabolic model of Staphylococcus aureus M0055, version 2.01. It holds 3 reactions and 3 genes.

1. L-arabinitol:NADP oxidoreductase, EC 1.1.1.21
   L-arabinitol + NADP+ ⇌ L-arabinose + H+ + NADPH  (cytosol)
   Genes: UEW_RS06435 or UEW_RS12210

2. L-ribulose-5-phosphate 3-epimerase, EC 5.1.3.22, 5.-.-.-
   L-Ribulose 5-phosphate ⇌ L-Xylulose 5-phosphate  (cytosol)
   Genes: 1158508.3.1061_38.peg

3. UDPglucoseNAD+ oxidoreductase, EC 1.1.1.22
   H2O + 2 NAD+ + UDPglucose ⇌ 3 H+ + 2 NADH + UDP-D-glucuronate  (cytosol)